EMBL GEMs Kocuria indica NIO 1021: Membrane Lipid Metabolism
Organism: Kocuria indica NIO 1021
49 reactions and 20 genes.
The model file names no subsystems; reactions are grouped by the subsystem or pathway that their identifiers have in BiGG, VMH, KEGG or MetaCyc, so a group may be only a fragment of its pathway.

1. Acyl-CoA dehydrogenase (butanoyl-CoA), EC 1.3.99.3
   Butanoyl-CoA + FAD <-> Crotonoyl-CoA + FADH2  (cytosol)
   Genes: WP_085106553.1

2. 3-hydroxyacyl-CoA dehydratase (3-hydroxybutanoyl-CoA), EC 4.2.1.55
   (S)-3-Hydroxybutanoyl-CoA <-> Crotonoyl-CoA + H2O  (cytosol)
   Genes: WP_064846671.1 or WP_085106099.1 or WP_085106795.1 or WP_085107977.1 or WP_085108014.1 or WP_085108448.1 or WP_085108652.1

3. Acyl-CoA dehydrogenase (hexanoyl-CoA), EC 1.3.99.3
   FAD + Hexanoyl-CoA (n-C6:0CoA) <-> FADH2 + Trans-Hex-2-enoyl-CoA  (cytosol)
   Genes: WP_085106553.1

4. 3-hydroxyacyl-CoA dehydratase (3-hydroxyhexanoyl-CoA), EC 4.2.1.74
   (S)-3-Hydroxyhexanoyl-CoA <-> H2O + Trans-Hex-2-enoyl-CoA  (cytosol)
   Genes: WP_064846671.1 or WP_085106099.1 or WP_085106795.1 or WP_085107977.1 or WP_085108014.1 or WP_085108448.1 or WP_085108652.1

5. Acyl-CoA dehydrogenase (octanoyl-CoA), EC 1.3.99.3
   FAD + Octanoyl-CoA (n-C8:0CoA) <-> FADH2 + Trans-Oct-2-enoyl-CoA  (cytosol)
   Genes: WP_085106553.1

6. 3-hydroxyacyl-CoA dehydratase (3-hydroxyoctanoyl-CoA), EC 4.2.1.74
   (S)-3-Hydroxyoctanoyl-CoA <-> H2O + Trans-Oct-2-enoyl-CoA  (cytosol)
   Genes: WP_064846671.1 or WP_085106099.1 or WP_085106795.1 or WP_085107977.1 or WP_085108014.1 or WP_085108448.1 or WP_085108652.1

7. Acyl-CoA dehydrogenase (dodecanoyl-CoA), EC 1.3.99.3
   Dodecanoyl-CoA (n-C12:0CoA) + FAD -> Trans-Dodec-2-enoyl-CoA + FADH2  (cytosol)
   Genes: WP_085106553.1

8. 3-hydroxyacyl-CoA dehydratase (3-hydroxydodecanoyl-CoA), EC 4.2.1.74
   (S)-3-Hydroxydodecanoyl-CoA <-> Trans-Dodec-2-enoyl-CoA + H2O  (cytosol)
   Genes: WP_064846671.1 or WP_085106099.1 or WP_085106795.1 or WP_085107977.1 or WP_085108014.1 or WP_085108448.1 or WP_085108652.1

9. Acyl-CoA dehydrogenase (tetradecanoyl-CoA), EC 1.3.99.3
   FAD + Tetradecanoyl-CoA (n-C14:0CoA) <-> FADH2 + Trans-Tetradec-2-enoyl-CoA  (cytosol)
   Genes: WP_085106553.1

10. 3-cis-2-trans-enoyl-CoA isomerase, EC 5.3.3.8
   Tetradecenoyl-CoA (n-C14:1CoA) <-> Trans-Tetradec-2-enoyl-CoA  (cytosol)
   Genes: WP_064846671.1 or WP_085106099.1 or WP_085107977.1 or WP_085108014.1 or WP_085108448.1

11. 3-hydroxyacyl-CoA dehydratase (3-hydroxytetradecanoyl-CoA), EC 4.2.1.74
   (S)-3-Hydroxytetradecanoyl-CoA <-> H2O + Trans-Tetradec-2-enoyl-CoA  (cytosol)
   Genes: WP_064846671.1 or WP_085106099.1 or WP_085106795.1 or WP_085107977.1 or WP_085108014.1 or WP_085108448.1 or WP_085108652.1

12. Acyl-CoA dehydrogenase (octadecanoyl-CoA)
   FAD + Stearoyl-CoA (n-C18:0CoA) <-> FADH2 + Trans-Octadec-2-enoyl-CoA  (cytosol)
   Genes: WP_085106553.1

13. 3-cis-2-trans-enoyl-CoA isomerase, EC 5.3.3.8
   Octadecenoyl-CoA (n-C18:1CoA) <-> Trans-Octadec-2-enoyl-CoA  (cytosol)
   Genes: WP_064846671.1 or WP_085106099.1 or WP_085107977.1 or WP_085108014.1 or WP_085108448.1

14. 3-hydroxyacyl-CoA dehydratase (3-hydroxyoctadecanoyl-CoA), EC 4.2.1.134
   (S)-3-Hydroxyoctadecanoyl-CoA <-> H2O + Trans-Octadec-2-enoyl-CoA  (cytosol)
   Genes: WP_064846671.1 or WP_085106099.1 or WP_085107977.1 or WP_085108014.1 or WP_085108448.1 or WP_085108652.1

15. 3-cis-2-trans-enoyl-CoA isomerase, EC 5.3.3.8
   Hexadecenoyl-CoA (n-C16:1CoA) <-> Trans-Hexadec-2-enoyl-CoA  (cytosol)
   Genes: WP_064846671.1 or WP_085106099.1 or WP_085107977.1 or WP_085108014.1 or WP_085108448.1

16. Acyl-CoA dehydrogenase (hexadecanoyl-CoA), EC 1.3.99.3
   FAD + Palmitoyl-CoA (n-C16:0CoA) <-> FADH2 + Trans-Hexadec-2-enoyl-CoA  (cytosol)
   Genes: WP_085106553.1

17. 3-hydroxyacyl-CoA dehydratase (3-hydroxyhexadecanoyl-CoA), EC 4.2.1.74
   (S)-3-Hydroxyhexadecanoyl-CoA <-> H2O + Trans-Hexadec-2-enoyl-CoA  (cytosol)
   Genes: WP_064846671.1 or WP_085106099.1 or WP_085106795.1 or WP_085107977.1 or WP_085108014.1 or WP_085108448.1 or WP_085108652.1

18. Acetyl-CoA C-acetyltransferase, EC 2.3.1.9
   2 Acetyl-CoA <-> Acetoacetyl-CoA + CoA  (cytosol)
   Genes: WP_085106621.1 or WP_085107954.1 or WP_085107974.1

19. 3-hydroxyacyl-CoA dehydrogenase (acetoacetyl-CoA), EC 1.1.1.35
   Acetoacetyl-CoA + H+ + NADH <-> (S)-3-Hydroxybutanoyl-CoA + NAD+  (cytosol)
   Genes: WP_085106251.1 or WP_085107980.1 or WP_085108448.1 or WP_085108652.1

20. 3-hydroxyacyl-CoA dehydrogenase (acetoacetyl-CoA), EC 1.1.1.35
   (S)-3-Hydroxybutanoyl-CoA + NAD+ -> Acetoacetyl-CoA + H+ + NADH  (cytosol)
   Genes: WP_085106800.1 or WP_085108448.1 or WP_085108652.1

21. 3-ketoacyl-CoA thiolase, EC 2.3.1.9
   Acetoacetyl-CoA + CoA -> 2 Acetyl-CoA  (cytosol)
   Genes: WP_085106621.1

22. Acetyl-CoA C-acyltransferase (butanoyl-CoA) (r), EC 2.3.1.9
   Acetyl-CoA + Butanoyl-CoA <-> 3-Oxohexanoyl-CoA + CoA  (cytosol)
   Genes: WP_085106621.1

23. 3-hydroxyacyl-CoA dehydrogenase (3-oxohexanoyl-CoA), EC 1.1.1.35
   3-Oxohexanoyl-CoA + H+ + NADH <-> (S)-3-Hydroxyhexanoyl-CoA + NAD+  (cytosol)
   Genes: WP_085106251.1 or WP_085107980.1 or WP_085108448.1 or WP_085108652.1

24. 3-hydroxyacyl-CoA dehydrogenase (3-oxohexanoyl-CoA), EC 1.1.1.35
   (S)-3-Hydroxyhexanoyl-CoA + NAD+ -> 3-Oxohexanoyl-CoA + H+ + NADH  (cytosol)
   Genes: WP_085106800.1 or WP_085108448.1 or WP_085108652.1

25. Acetyl-CoA C-acyltransferase (hexanoyl-CoA) (r), EC 2.3.1.9
   Acetyl-CoA + Hexanoyl-CoA (n-C6:0CoA) <-> 3-Oxooctanoyl-CoA + CoA  (cytosol)
   Genes: WP_085106621.1

26. 3-hydroxyacyl-CoA dehydrogenase (3-oxooctanoyl-CoA), EC 1.1.1.35
   3-Oxooctanoyl-CoA + H+ + NADH <-> (S)-3-Hydroxyoctanoyl-CoA + NAD+  (cytosol)
   Genes: WP_085106251.1 or WP_085107980.1 or WP_085108448.1 or WP_085108652.1

27. 3-hydroxyacyl-CoA dehydrogenase (3-oxooctanoyl-CoA), EC 1.1.1.35
   (S)-3-Hydroxyoctanoyl-CoA + NAD+ -> 3-Oxooctanoyl-CoA + H+ + NADH  (cytosol)
   Genes: WP_085106800.1 or WP_085108448.1 or WP_085108652.1

28. Acetyl-CoA C-acyltransferase (octanoyl-CoA) (r), EC 2.3.1.9
   Acetyl-CoA + Octanoyl-CoA (n-C8:0CoA) <-> 3-Oxodecanoyl-CoA + CoA  (cytosol)
   Genes: WP_085106621.1

29. 3-hydroxyacyl-CoA dehydrogenase (3-oxodecanoyl-CoA), EC 1.1.1.35
   3-Oxodecanoyl-CoA + H+ + NADH <-> (S)-3-Hydroxydecanoyl-CoA + NAD+  (cytosol)
   Genes: WP_085106251.1 or WP_085107980.1 or WP_085108448.1 or WP_085108652.1

30. 3-hydroxyacyl-CoA dehydratase (3-hydroxydecanoyl-CoA), EC 4.2.1.74
   (S)-3-Hydroxydecanoyl-CoA <-> Trans-Dec-2-enoyl-CoA + H2O  (cytosol)
   Genes: WP_064846671.1 or WP_085106099.1 or WP_085106795.1 or WP_085107977.1 or WP_085108014.1 or WP_085108448.1 or WP_085108652.1

31. Acyl-CoA dehydrogenase (decanoyl-CoA), EC 1.3.99.3
   Decanoyl-CoA (n-C10:0CoA) + FAD <-> Trans-Dec-2-enoyl-CoA + FADH2  (cytosol)
   Genes: WP_085106553.1

32. 3-hydroxyacyl-CoA dehydrogenase (3-oxodecanoyl-CoA), EC 1.1.1.35
   (S)-3-Hydroxydecanoyl-CoA + NAD+ -> 3-Oxodecanoyl-CoA + H+ + NADH  (cytosol)
   Genes: WP_085106800.1 or WP_085108448.1 or WP_085108652.1

33. Acetyl-CoA C-acyltransferase (dodecanoyl-CoA) (r), EC 2.3.1.9
   Acetyl-CoA + Dodecanoyl-CoA (n-C12:0CoA) <-> 3-Oxotetradecanoyl-CoA + CoA  (cytosol)
   Genes: WP_085106621.1

34. 3-hydroxyacyl-CoA dehydrogenase (3-oxotetradecanoyl-CoA), EC 1.1.1.35
   3-Oxotetradecanoyl-CoA + H+ + NADH <-> (S)-3-Hydroxytetradecanoyl-CoA + NAD+  (cytosol)
   Genes: WP_085106251.1 or WP_085107980.1 or WP_085108448.1 or WP_085108652.1

35. 3-hydroxyacyl-CoA dehydrogenase (3-oxotetradecanoyl-CoA), EC 1.1.1.35
   (S)-3-Hydroxytetradecanoyl-CoA + NAD+ -> 3-Oxotetradecanoyl-CoA + H+ + NADH  (cytosol)
   Genes: WP_085106800.1 or WP_085108448.1 or WP_085108652.1

36. Acetyl-CoA C-acyltransferase (tetradecanoyl-CoA) (r), EC 2.3.1.9
   Acetyl-CoA + Tetradecanoyl-CoA (n-C14:0CoA) <-> 3-Oxohexadecanoyl-CoA + CoA  (cytosol)
   Genes: WP_085106621.1

37. 3-hydroxyacyl-CoA dehydrogenase (3-oxohexadecanoyl-CoA), EC 1.1.1.35
   3-Oxohexadecanoyl-CoA + H+ + NADH <-> (S)-3-Hydroxyhexadecanoyl-CoA + NAD+  (cytosol)
   Genes: WP_085106251.1 or WP_085107980.1 or WP_085108448.1 or WP_085108652.1

38. 3-hydroxyacyl-CoA dehydrogenase (3-oxohexadecanoyl-CoA), EC 1.1.1.35
   (S)-3-Hydroxyhexadecanoyl-CoA + NAD+ -> 3-Oxohexadecanoyl-CoA + H+ + NADH  (cytosol)
   Genes: WP_085106800.1 or WP_085108448.1 or WP_085108652.1

39. Acetyl-CoA acyltransferase (hexadecanoyl-CoA), (r)
   3-Oxooctadecanoyl-CoA + CoA <-> Acetyl-CoA + Palmitoyl-CoA (n-C16:0CoA)  (cytosol)
   Genes: WP_085106621.1

40. Acetyl-CoA carboxylase, EC 6.4.1.2
   Acetyl-CoA + ATP + Bicarbonate -> ADP + H+ + Malonyl-CoA + Phosphate  (cytosol)

41. Malonyl-CoA-ACP transacylase, EC 2.3.1.86
   Acyl carrier protein + Malonyl-CoA <-> CoA + Malonyl-[acyl-carrier protein]  (cytosol)
   Genes: WP_085106277.1 or (WP_085106606.1 and WP_085108419.1)

42. Beta-ketoacyl-ACP synthase, EC 2.3.1.86
   Acetyl-ACP + H+ + Malonyl-[acyl-carrier protein] -> Acyl carrier protein + Acetoacetyl-ACP + CO2  (cytosol)
   Genes: WP_064846119.1 and WP_085106293.1

43. Acetyl-CoA ACP transacylase, EC 2.3.1.86
   Acyl carrier protein + Acetyl-CoA <-> Acetyl-ACP + CoA  (cytosol)
   Genes: WP_085106293.1 or (WP_035964527.1 and WP_085106293.1) or (WP_085106606.1 and WP_085108419.1)

44. Malonyl-ACP decarboxylase, EC 4.1.1.87
   H+ + Malonyl-[acyl-carrier protein] -> Acetyl-ACP + CO2  (cytosol)
   Genes: WP_064846119.1

45. Acetyl-CoA C-acyltransferase (decanoyl-CoA) (r), EC 2.3.1.9
   3-Oxododecanoyl-CoA + CoA -> Acetyl-CoA + Decanoyl-CoA (n-C10:0CoA)  (cytosol)
   Genes: WP_085106621.1

46. 3-hydroxyacyl-CoA dehydrogenase (3-oxododecanoyl-CoA), EC 1.1.1.35
   3-Oxododecanoyl-CoA + H+ + NADH <-> (S)-3-Hydroxydodecanoyl-CoA + NAD+  (cytosol)
   Genes: WP_085106251.1 or WP_085107980.1 or WP_085108448.1 or WP_085108652.1

47. 3-hydroxyacyl-CoA dehydrogenase (3-oxododecanoyl-CoA), EC 1.1.1.35
   (S)-3-Hydroxydodecanoyl-CoA + NAD+ -> 3-Oxododecanoyl-CoA + H+ + NADH  (cytosol)
   Genes: WP_085106800.1 or WP_085108448.1 or WP_085108652.1

48. 3-hydroxyacyl-CoA dehydrogenase (3-oxooctadecanoyl-CoA), peroxisomal, EC 1.1.1.35
   3-Oxooctadecanoyl-CoA + H+ + NADH <-> (S)-3-Hydroxyoctadecanoyl-CoA + NAD+  (cytosol)
   Genes: WP_085106251.1 or WP_085107980.1 or WP_085108448.1 or WP_085108652.1

49. 3-hydroxyacyl-CoA dehydrogenase (3-oxooctadecanoyl-CoA), EC 1.1.1.35
   (S)-3-Hydroxyoctadecanoyl-CoA + NAD+ -> 3-Oxooctadecanoyl-CoA + H+ + NADH  (cytosol)
   Genes: WP_085108448.1 or WP_085108652.1

Genes: WP_085106621.1, WP_085107954.1, WP_085107974.1, WP_085106553.1, WP_085106293.1, WP_035964527.1, WP_085106606.1, WP_085108419.1, WP_064846671.1, WP_085106099.1, WP_085107977.1, WP_085108014.1, WP_085108448.1, WP_085106795.1, WP_085108652.1, WP_085106251.1, WP_085107980.1, WP_085106800.1, WP_064846119.1, WP_085106277.1